# Microbial metabolism in diverse environments - Erythrobacter litoralis DSM 8509 (part 2 of 2)
KEGG pathway elq01120
Organism: Erythrobacter litoralis DSM 8509 (Prokaryotes > Bacteria > Alphaproteobacteria > Erythrobacter)
Genes are placed on KEGG's reference pathway by orthology. The organism may not use every step.

[Further reactions]
- Pyruvate <=> Phosphoenolpyruvate. ATP + Pyruvate <=> ADP + Phosphoenolpyruvate (R00200, EC 2.7.1.40). Catalysed by pyruvate kinase: Ga0102493_111303.
- Pyruvate <=> Acetyl-CoA. Pyruvate + CoA + NAD+ <=> Acetyl-CoA + CO2 + NADH + H+ (R00209, EC 1.2.1.104). Catalysed by pyruvate dehydrogenase E1 component subunit alpha: Ga0102493_112479; pyruvate dehydrogenase E1 component subunit beta: Ga0102493_112480; pyruvate dehydrogenase E1 component: Ga0102493_112474; dihydrolipoyl dehydrogenase: Ga0102493_112181, Ga0102493_112514; pyruvate dehydrogenase E2 component (dihydrolipoyllysine-residue acetyltransferase): Ga0102493_111515, Ga0102493_112516.
- Succinate semialdehyde <=> Succinate. Succinate semialdehyde + NAD+ + H2O <=> Succinate + NADH + H+ (R00713, EC 1.2.1.16). Catalysed by succinate-semialdehyde dehydrogenase / glutarate-semialdehyde dehydrogenase: Ga0102493_111936, Ga0102493_112693.
- Succinate semialdehyde <=> Succinate. Succinate semialdehyde + NADP+ + H2O <=> Succinate + NADPH + H+ (R00714, EC 1.2.1.16, 1.2.1.79). Catalysed by succinate-semialdehyde dehydrogenase / glutarate-semialdehyde dehydrogenase: Ga0102493_111936, Ga0102493_112693.
- (S)-3-Hydroxybutanoyl-CoA <=> Acetoacetyl-CoA. (S)-3-Hydroxybutanoyl-CoA + NADP+ <=> Acetoacetyl-CoA + NADPH + H+ (R01976, EC 1.1.1.157). Catalysed by 3-hydroxybutyryl-CoA dehydrogenase: Ga0102493_111214.
- Adipyl-CoA <=> 5-Carboxy-2-pentenoyl-CoA. Adipyl-CoA + FAD <=> 5-Carboxy-2-pentenoyl-CoA + FADH2 (R06943, EC 1.3.99.-). Catalysed by acyl-CoA dehydrogenase: Ga0102493_11759.
- L-Glutamate <=> L-Glutamine. 2 L-Glutamate + NADP+ <=> L-Glutamine + 2-Oxoglutarate + NADPH + H+ (R00114, EC 1.4.1.13). Catalysed by glutamate synthase (NADPH) large chain: Ga0102493_11780; glutamate synthase (NADPH) small chain: Ga0102493_11781.
- L-Glutamate <=> 2-Oxoglutarate. L-Glutamate + NAD+ + H2O <=> 2-Oxoglutarate + Ammonia + NADH + H+ (R00243, EC 1.4.1.2). Catalysed by glutamate dehydrogenase: Ga0102493_11822.
- 2-Oxoglutarate <=> Succinyl-CoA. 2-Oxoglutarate + CoA + NAD+ <=> Succinyl-CoA + CO2 + NADH + H+ (R08549, EC 1.2.1.105). Catalysed by 2-oxoglutarate dehydrogenase E1 component: Ga0102493_112184; dihydrolipoyl dehydrogenase: Ga0102493_112181, Ga0102493_112514; 2-oxoglutarate dehydrogenase E2 component (dihydrolipoamide succinyltransferase): Ga0102493_112183.
- L-Glutamate <=> L-Glutamyl-tRNA(Glu). tRNA(Glu) + L-Glutamate + ATP <=> L-Glutamyl-tRNA(Glu) + Diphosphate + AMP (R05578, EC 6.1.1.17). Catalysed by glutamyl-tRNA synthetase: Ga0102493_111301, Ga0102493_112440.
- 5-Aminolevulinate <=> Porphobilinogen. 2 5-Aminolevulinate <=> Porphobilinogen + 2 H2O (R00036, EC 4.2.1.24). Catalysed by porphobilinogen synthase: Ga0102493_11968.
- Porphobilinogen <=> Hydroxymethylbilane. 4 Porphobilinogen + H2O <=> Hydroxymethylbilane + 4 Ammonia (R00084, EC 2.5.1.61). Catalysed by hydroxymethylbilane synthase: Ga0102493_111950.
- Hydroxymethylbilane <=> Uroporphyrinogen III. Hydroxymethylbilane <=> Uroporphyrinogen III + H2O (R03165, EC 4.2.1.75). Catalysed by uroporphyrinogen-III synthase: Ga0102493_111951.
- Uroporphyrinogen III <=> Precorrin 2. 2 S-Adenosyl-L-methionine + Uroporphyrinogen III <=> 2 S-Adenosyl-L-homocysteine + Precorrin 2 (R03194, EC 2.1.1.107). Catalysed by uroporphyrin-III C-methyltransferase / precorrin-2 dehydrogenase / sirohydrochlorin ferrochelatase: Ga0102493_11117; uroporphyrin-III C-methyltransferase: Ga0102493_11174.
- Precorrin 2 <=> Sirohydrochlorin. Precorrin 2 + NAD+ <=> Sirohydrochlorin + NADH + H+ (R03947, EC 1.3.1.76). Catalysed by uroporphyrin-III C-methyltransferase / precorrin-2 dehydrogenase / sirohydrochlorin ferrochelatase: Ga0102493_11117.
- Isocitrate <=> Glyoxylate. Isocitrate <=> Succinate + Glyoxylate (R00479, EC 4.1.3.1). Catalysed by isocitrate/methylisocitrate lyase: Ga0102493_112689.
- 3-Phospho-D-glycerate <=> 3-Phosphonooxypyruvate. 3-Phospho-D-glycerate + NAD+ <=> 3-Phosphonooxypyruvate + NADH + H+ (R01513, EC 1.1.1.95). Catalysed by D-3-phosphoglycerate dehydrogenase / 2-oxoglutarate reductase: Ga0102493_11130.
- D-Ribose 5-phosphate <=> 5-Phospho-alpha-D-ribose 1-diphosphate. ATP + D-Ribose 5-phosphate <=> AMP + 5-Phospho-alpha-D-ribose 1-diphosphate (R01049, EC 2.7.6.1). Catalysed by ribose-phosphate pyrophosphokinase: Ga0102493_111161.
- L-Serine <=> O-Acetyl-L-serine. L-Serine + Acetyl-CoA <=> O-Acetyl-L-serine + CoA (R00586, EC 2.3.1.30). Catalysed by serine O-acetyltransferase: Ga0102493_112009.
- Hydrogen sulfide + O-Acetyl-L-serine <=> Acetate + L-Cysteine. O-Acetyl-L-serine + Hydrogen sulfide <=> L-Cysteine + Acetate (R00897, EC 2.5.1.47). Catalysed by cysteine synthase: Ga0102493_11207, Ga0102493_112564.
- L-Serine <=> 5,10-Methylenetetrahydromethanopterin. L-Serine + 5,6,7,8-Tetrahydromethanopterin <=> 5,10-Methylenetetrahydromethanopterin + Glycine + H2O (R09099, EC 2.1.2.1). Catalysed by glycine hydroxymethyltransferase: Ga0102493_112622.
- 2-Phospho-D-glycerate <=> 3-Phospho-D-glycerate (R01518, EC 5.4.2.11). Catalysed by 2,3-bisphosphoglycerate-dependent phosphoglycerate mutase: Ga0102493_111054.
- alpha-D-Glucose 6-phosphate <=> beta-D-Fructose 6-phosphate (R02740, EC 5.3.1.9). Catalysed by glucose-6-phosphate isomerase: Ga0102493_112769.
- 4-Maleylacetoacetate <=> 4-Fumarylacetoacetate (R03181, EC 5.2.1.2). Catalysed by maleylacetoacetate isomerase: Ga0102493_111941.
- S-(Hydroxymethyl)glutathione <=> S-Formylglutathione. S-(Hydroxymethyl)glutathione + NAD+ <=> S-Formylglutathione + NADH + H+ (R06983, EC 1.1.1.284). Catalysed by S-(hydroxymethyl)glutathione dehydrogenase / alcohol dehydrogenase: Ga0102493_111698, Ga0102493_111938.
- S-Formylglutathione <=> Formate. S-Formylglutathione + H2O <=> Formate + Glutathione (R00527, EC 3.1.2.12). Catalysed by S-formylglutathione hydrolase: Ga0102493_111939.
- L-Aspartate 4-semialdehyde <=> (2S,4S)-4-Hydroxy-2,3,4,5-tetrahydrodipicolinate. L-Aspartate 4-semialdehyde + Pyruvate <=> (2S,4S)-4-Hydroxy-2,3,4,5-tetrahydrodipicolinate + H2O (R10147, EC 4.3.3.7). Catalysed by 4-hydroxy-tetrahydrodipicolinate synthase: dapA (Ga0102493_112213).
- Pimeloyl-CoA <=> 6-Carboxyhex-2-enoyl-CoA. Pimeloyl-CoA + NAD+ <=> 6-Carboxyhex-2-enoyl-CoA + NADH + H+ (R05311, EC 1.3.1.62). Catalysed by pimeloyl-CoA dehydrogenase large subunit: Ga0102493_111600; pimeloyl-CoA dehydrogenase small subunit: Ga0102493_111599.
- 3-Oxopimeloyl-CoA <=> Glutaryl-CoA. 3-Oxopimeloyl-CoA + CoA <=> Glutaryl-CoA + Acetyl-CoA (R05586, EC 2.3.1.16). Catalysed by acetyl-CoA acyltransferase: Ga0102493_11259, Ga0102493_11774.
- Ammonia <=> L-Glutamine. ATP + L-Glutamate + Ammonia <=> ADP + Orthophosphate + L-Glutamine (R00253, EC 6.3.1.2). Catalysed by glutamine synthetase: Ga0102493_11223.
- Acrylic acid <=> Acrylamide. Acrylic acid + Ammonia <=> Acrylamide + H2O (R05551, EC 3.5.1.4). Catalysed by amidase: Ga0102493_112180, Ga0102493_11327.
- 3'-Phosphoadenylyl sulfate <=> Adenylyl sulfate. 3'-Phosphoadenylyl sulfate + H2O <=> Adenylyl sulfate + Orthophosphate (R00508, EC 3.1.3.7). Catalysed by 3'(2'), 5'-bisphosphate nucleotidase: Ga0102493_111135.
- O-Succinyl-L-homoserine + Hydrogen sulfide <=> L-Homocysteine + Succinate (R01288, EC 2.5.1.-). Catalysed by O-succinylhomoserine sulfhydrylase: Ga0102493_112130.
- Hydrogen sulfide <=> Polysulfide. n Hydrogen sulfide + n Quinone <=> Polysulfide + n Hydroquinone (R10152, EC 1.8.5.4). Catalysed by sulfide:quinone oxidoreductase: Ga0102493_11573.
- Anthranilate <=> Anthraniloyl-CoA. ATP + Anthranilate + CoA <=> AMP + Diphosphate + Anthraniloyl-CoA (R00982, EC 6.2.1.32). Catalysed by 2-aminobenzoate-CoA ligase: Ga0102493_111588.
- Anthraniloyl-CoA <=> 2-Amino-5-oxocyclohex-1-enecarbonyl-CoA. Anthraniloyl-CoA + Oxygen + 2 NADH + 2 H+ <=> 2-Amino-5-oxocyclohex-1-enecarbonyl-CoA + H2O + 2 NAD+ (R03998, EC 1.14.13.40). Catalysed by anthraniloyl-CoA monooxygenase: Ga0102493_112845.
- Anthraniloyl-CoA <=> 2-Amino-5-oxocyclohex-1-enecarbonyl-CoA. Anthraniloyl-CoA + Oxygen + 2 NADPH + 2 H+ <=> 2-Amino-5-oxocyclohex-1-enecarbonyl-CoA + H2O + 2 NADP+ (R03999, EC 1.14.13.40). Catalysed by anthraniloyl-CoA monooxygenase: Ga0102493_112845.
- Thiosulfate <=> Sulfite. Thiosulfate + Cyanide ion <=> Sulfite + Thiocyanate (R01931, EC 2.8.1.1). Catalysed by thiosulfate/3-mercaptopyruvate sulfurtransferase: Ga0102493_11171.
- D-Glucose 1-phosphate <=> UDP-glucose. UTP + D-Glucose 1-phosphate <=> Diphosphate + UDP-glucose (R00289, EC 2.7.7.9). Catalysed by UTP--glucose-1-phosphate uridylyltransferase: Ga0102493_11803.
- UDP-glucose <=> UDP-glucuronate. UDP-glucose + H2O + 2 NAD+ <=> UDP-glucuronate + 2 NADH + 2 H+ (R00286, EC 1.1.1.22). Catalysed by UDPglucose 6-dehydrogenase: Ga0102493_11310.
- O-Phospho-L-serine <=> L-Serine. O-Phospho-L-serine + H2O <=> L-Serine + Orthophosphate (R00582, EC 3.1.3.3). Catalysed by phosphoserine phosphatase: Ga0102493_112648.
- Ethanol <=> Acetaldehyde. Ethanol + NADP+ <=> Acetaldehyde + NADPH + H+ (R00746, EC 1.1.1.2). Catalysed by alcohol dehydrogenase (NADP+): Ga0102493_111650.
- Ethanol <=> Acetaldehyde. Ethanol + NAD+ <=> Acetaldehyde + NADH + H+ (R00754, EC 1.1.1.1). Catalysed by S-(hydroxymethyl)glutathione dehydrogenase / alcohol dehydrogenase: Ga0102493_111698, Ga0102493_111938; alcohol dehydrogenase: Ga0102493_111638.
- D-Fructose 1-phosphate <=> Glycerone phosphate. D-Fructose 1-phosphate <=> Glycerone phosphate + D-Glyceraldehyde (R02568, EC 4.1.2.13). Catalysed by fructose-bisphosphate aldolase, class I: Ga0102493_112702.
- beta-D-Glucose <=> beta-D-Glucose 6-phosphate. ATP + beta-D-Glucose <=> ADP + beta-D-Glucose 6-phosphate (R01600, EC 2.7.1.2). Catalysed by glucokinase: Ga0102493_11382.
- alpha-D-Glucose <=> alpha-D-Glucose 6-phosphate. ATP + alpha-D-Glucose <=> ADP + alpha-D-Glucose 6-phosphate (R01786, EC 2.7.1.2). Catalysed by glucokinase: Ga0102493_11382.
- Benzoyl phosphate <=> Benzoate. Benzoyl phosphate + H2O <=> Benzoate + Orthophosphate (R01421, EC 3.6.1.7). Catalysed by acylphosphatase: Ga0102493_113038.
- Delta4-Dafachronic acid <=> (25S)-3-Oxocholest-4-en-26-oyl-CoA. ATP + Delta4-Dafachronic acid + CoA <=> AMP + Diphosphate + (25S)-3-Oxocholest-4-en-26-oyl-CoA (R10770, EC 6.2.1.42). Catalysed by 3-oxocholest-4-en-26-oate---CoA ligase: Ga0102493_111071.
- (25R)-3-Oxocholest-4-en-26-oate <=> (25R)-3-Oxocholest-4-en-26-oyl-CoA. (25R)-3-Oxocholest-4-en-26-oate + ATP + CoA <=> (25R)-3-Oxocholest-4-en-26-oyl-CoA + AMP + Diphosphate (R13461, EC 6.2.1.42). Catalysed by 3-oxocholest-4-en-26-oate---CoA ligase: Ga0102493_111071.
- Pyridoxamine <=> Pyridoxal. Pyridoxamine + H2O + Oxygen <=> Pyridoxal + Ammonia + Hydrogen peroxide (R01710, EC 1.4.3.5). Catalysed by pyridoxamine 5'-phosphate oxidase: Ga0102493_111027, Ga0102493_113042.
- Pyridoxine <=> Pyridoxal. Pyridoxine + Oxygen <=> Pyridoxal + Hydrogen peroxide (R01711, EC 1.4.3.5). Catalysed by pyridoxamine 5'-phosphate oxidase: Ga0102493_111027, Ga0102493_113042.
- L-Homoserine <=> O-Phospho-L-homoserine. ATP + L-Homoserine <=> ADP + O-Phospho-L-homoserine (R01771, EC 2.7.1.39). Catalysed by homoserine kinase type II: Ga0102493_11240.
- O-Phospho-L-homoserine <=> L-Threonine. O-Phospho-L-homoserine + H2O <=> L-Threonine + Orthophosphate (R01466, EC 4.2.3.1). Catalysed by threonine synthase: Ga0102493_113081.
- L-Threonine <=> Glycine. L-Threonine <=> Glycine + Acetaldehyde (R00751, EC 4.1.2.48). Catalysed by threonine aldolase: Ga0102493_111124.
- L-Homoserine <=> L-Aspartate 4-semialdehyde. L-Homoserine + NAD+ <=> L-Aspartate 4-semialdehyde + NADH + H+ (R01773, EC 1.1.1.3). Catalysed by homoserine dehydrogenase: Ga0102493_111156.
- L-Homoserine <=> L-Aspartate 4-semialdehyde. L-Homoserine + NADP+ <=> L-Aspartate 4-semialdehyde + NADPH + H+ (R01775, EC 1.1.1.3). Catalysed by homoserine dehydrogenase: Ga0102493_111156.
- L-Homoserine <=> O-Succinyl-L-homoserine. Succinyl-CoA + L-Homoserine <=> CoA + O-Succinyl-L-homoserine (R01777, EC 2.3.1.46). Catalysed by homoserine O-acetyltransferase/O-succinyltransferase: Ga0102493_11540.
- Testosterone <=> Androstenedione. Testosterone + NAD+ <=> Androstenedione + NADH + H+ (R01836, EC 1.1.1.51). Catalysed by 3(or 17)beta-hydroxysteroid dehydrogenase: Ga0102493_111118.
- Testosterone <=> Androstenedione. Testosterone + NADP+ <=> Androstenedione + NADPH + H+ (R01838, EC 1.1.1.51). Catalysed by 3(or 17)beta-hydroxysteroid dehydrogenase: Ga0102493_111118.
- N-Succinyl-LL-2,6-diaminoheptanedioate <=> LL-2,6-Diaminoheptanedioate. N-Succinyl-LL-2,6-diaminoheptanedioate + H2O <=> Succinate + LL-2,6-Diaminoheptanedioate (R02734, EC 3.5.1.18). Catalysed by succinyl-diaminopimelate desuccinylase: Ga0102493_111445.
- LL-2,6-Diaminoheptanedioate <=> meso-2,6-Diaminoheptanedioate (R02735, EC 5.1.1.7). Catalysed by diaminopimelate epimerase: Ga0102493_112885.
- meso-2,6-Diaminoheptanedioate <=> L-Lysine. meso-2,6-Diaminoheptanedioate <=> L-Lysine + CO2 (R00451, EC 4.1.1.20). Catalysed by diaminopimelate decarboxylase: Ga0102493_11116, Ga0102493_112378.
- D-Allose 6-phosphate <=> D-Allulose 6-phosphate (R09030, EC 5.3.1.6). Catalysed by ribose 5-phosphate isomerase B: Ga0102493_112621.
- 3-Hydroxy-3-(4-methylpent-3-en-1-yl)glutaryl-CoA <=> 7-Methyl-3-oxo-6-octenoyl-CoA. 3-Hydroxy-3-(4-methylpent-3-en-1-yl)glutaryl-CoA <=> 7-Methyl-3-oxo-6-octenoyl-CoA + Acetate (R08090, EC 4.1.3.4). Catalysed by hydroxymethylglutaryl-CoA lyase: Ga0102493_11591, Ga0102493_11637.
- 7-Methyl-3-oxo-6-octenoyl-CoA <=> 5-Methylhex-4-enoyl-CoA + Acetyl-CoA. 7-Methyl-3-oxo-6-octenoyl-CoA + CoA <=> 5-Methylhex-4-enoyl-CoA + Acetyl-CoA (R08091, EC 2.3.1.16). Catalysed by acetyl-CoA acyltransferase: Ga0102493_11259, Ga0102493_11774.
- (2E)-5-Methylhexa-2,4-dienoyl-CoA <=> 3-Hydroxy-5-methylhex-4-enoyl-CoA. (2E)-5-Methylhexa-2,4-dienoyl-CoA + H2O <=> 3-Hydroxy-5-methylhex-4-enoyl-CoA (R08093, EC 4.2.1.17). Catalysed by enoyl-CoA hydratase: Ga0102493_111621.
- 5-Methyl-3-oxo-4-hexenoyl-CoA <=> 3-Methylcrotonyl-CoA. 5-Methyl-3-oxo-4-hexenoyl-CoA + CoA <=> 3-Methylcrotonyl-CoA + Acetyl-CoA (R08095, EC 2.3.1.16). Catalysed by acetyl-CoA acyltransferase: Ga0102493_11259, Ga0102493_11774.
- O-Phospho-L-serine <=> 3-Phosphonooxypyruvate. O-Phospho-L-serine + 2-Oxoglutarate <=> 3-Phosphonooxypyruvate + L-Glutamate (R04173, EC 2.6.1.52). Catalysed by phosphoserine aminotransferase: Ga0102493_11131.
- 2,3,4,5-Tetrahydrodipicolinate <=> (2S,4S)-4-Hydroxy-2,3,4,5-tetrahydrodipicolinate. 2,3,4,5-Tetrahydrodipicolinate + NAD+ + H2O <=> (2S,4S)-4-Hydroxy-2,3,4,5-tetrahydrodipicolinate + NADH + H+ (R04198, EC 1.17.1.8). Catalysed by 4-hydroxy-tetrahydrodipicolinate reductase: Ga0102493_111452.
- 2,3,4,5-Tetrahydrodipicolinate <=> (2S,4S)-4-Hydroxy-2,3,4,5-tetrahydrodipicolinate. 2,3,4,5-Tetrahydrodipicolinate + NADP+ + H2O <=> (2S,4S)-4-Hydroxy-2,3,4,5-tetrahydrodipicolinate + NADPH + H+ (R04199, EC 1.17.1.8). Catalysed by 4-hydroxy-tetrahydrodipicolinate reductase: Ga0102493_111452.
- Protoanemonin <=> cis-Acetylacrylate. Protoanemonin + H2O <=> cis-Acetylacrylate (R05510, EC 3.1.1.45). Catalysed by carboxymethylenebutenolidase: Ga0102493_11944.
- 2,3,4,5-Tetrahydrodipicolinate <=> N-Succinyl-2-L-amino-6-oxoheptanedioate. Succinyl-CoA + 2,3,4,5-Tetrahydrodipicolinate + H2O <=> CoA + N-Succinyl-2-L-amino-6-oxoheptanedioate (R04365, EC 2.3.1.117). Catalysed by 2,3,4,5-tetrahydropyridine-2,6-dicarboxylate N-succinyltransferase: Ga0102493_111695.
- N-Succinyl-LL-2,6-diaminoheptanedioate <=> N-Succinyl-2-L-amino-6-oxoheptanedioate. N-Succinyl-LL-2,6-diaminoheptanedioate + 2-Oxoglutarate <=> N-Succinyl-2-L-amino-6-oxoheptanedioate + L-Glutamate (R04475, EC 2.6.1.17). Catalysed by acetylornithine/N-succinyldiaminopimelate aminotransferase: Ga0102493_111185.
- cis-4-Carboxymethylenebut-2-en-4-olide <=> 2-Maleylacetate. cis-4-Carboxymethylenebut-2-en-4-olide + H2O <=> 2-Maleylacetate (R03893, EC 3.1.1.45). Catalysed by carboxymethylenebutenolidase: Ga0102493_11944.
- 1,2-Dichloroethane <=> 2-Chloroethanol. 1,2-Dichloroethane + H2O <=> 2-Chloroethanol + Hydrochloric acid (R05284, EC 3.8.1.5). Catalysed by haloalkane dehalogenase: Ga0102493_112476.
- trans-1,3-Dichloropropene <=> trans-3-Chloro-2-propene-1-ol. trans-1,3-Dichloropropene + H2O <=> trans-3-Chloro-2-propene-1-ol + Hydrochloric acid (R05367, EC 3.8.1.5). Catalysed by haloalkane dehalogenase: Ga0102493_112476.
- trans-3-Chloro-2-propene-1-ol <=> trans-3-Chloroallyl aldehyde. trans-3-Chloro-2-propene-1-ol + NAD+ <=> trans-3-Chloroallyl aldehyde + NADH + H+ (R05233, EC 1.1.1.1). Catalysed by S-(hydroxymethyl)glutathione dehydrogenase / alcohol dehydrogenase: Ga0102493_111698, Ga0102493_111938; alcohol dehydrogenase: Ga0102493_111638.
- cis-1,3-Dichloropropene <=> cis-3-Chloro-2-propene-1-ol. cis-1,3-Dichloropropene + H2O <=> cis-3-Chloro-2-propene-1-ol + Hydrochloric acid (R05368, EC 3.8.1.5). Catalysed by haloalkane dehalogenase: Ga0102493_112476.
- cis-3-Chloro-2-propene-1-ol <=> cis-3-Chloroallyl aldehyde. cis-3-Chloro-2-propene-1-ol + NAD+ <=> cis-3-Chloroallyl aldehyde + NADH + H+ (R05234, EC 1.1.1.1). Catalysed by S-(hydroxymethyl)glutathione dehydrogenase / alcohol dehydrogenase: Ga0102493_111698, Ga0102493_111938; alcohol dehydrogenase: Ga0102493_111638.
- 1,3,4,6-Tetrachloro-1,4-cyclohexadiene <=> 2,4,5-Trichloro-2,5-cyclohexadiene-1-ol. 1,3,4,6-Tetrachloro-1,4-cyclohexadiene + H2O <=> 2,4,5-Trichloro-2,5-cyclohexadiene-1-ol + Hydrochloric acid (R05369, EC 3.8.1.5). Catalysed by haloalkane dehalogenase: Ga0102493_112476.
- 2,4,5-Trichloro-2,5-cyclohexadiene-1-ol <=> 2,5-Dichloro-2,5-cyclohexadiene-1,4-diol. 2,4,5-Trichloro-2,5-cyclohexadiene-1-ol + H2O <=> 2,5-Dichloro-2,5-cyclohexadiene-1,4-diol + Hydrochloric acid (R05370, EC 3.8.1.5). Catalysed by haloalkane dehalogenase: Ga0102493_112476.
- Phenylacetaldehyde <=> Phenylacetic acid. Phenylacetaldehyde + NAD+ + H2O <=> Phenylacetic acid + NADH + H+ (R02536, EC 1.2.1.39). Catalysed by phenylacetaldehyde dehydrogenase: Ga0102493_113006, Ga0102493_113027.
- Benzoylacetyl-CoA <=> Benzoyl-CoA. Benzoylacetyl-CoA + CoA <=> Benzoyl-CoA + Acetyl-CoA (R05506, EC 2.3.1.16). Catalysed by acetyl-CoA acyltransferase: Ga0102493_11259, Ga0102493_11774.
- Phenylpropanoate <=> cis-3-(Carboxy-ethyl)-3,5-cyclo-hexadiene-1,2-diol. Phenylpropanoate + Oxygen + NADH + H+ <=> cis-3-(Carboxy-ethyl)-3,5-cyclo-hexadiene-1,2-diol + NAD+ (R06782, EC 1.14.12.19). Catalysed by 3-phenylpropionate/trans-cinnamate dioxygenase ferredoxin reductase component: Ga0102493_11823; 3-phenylpropionate/trans-cinnamate dioxygenase ferredoxin component: Ga0102493_111518.
- cis-2-Chloro-4-carboxymethylenebut-2-en-1,4-olide <=> 2-Chloromaleylacetate. cis-2-Chloro-4-carboxymethylenebut-2-en-1,4-olide + H2O <=> 2-Chloromaleylacetate (R05511, EC 3.1.1.45). Catalysed by carboxymethylenebutenolidase: Ga0102493_11944.
- trans-4-Carboxymethylenebut-2-en-4-olide <=> 2-Maleylacetate. trans-4-Carboxymethylenebut-2-en-4-olide + H2O <=> 2-Maleylacetate (R06838, EC 3.1.1.45). Catalysed by carboxymethylenebutenolidase: Ga0102493_11944.
- Limonene-1,2-epoxide <=> Limonene-1,2-diol. Limonene-1,2-epoxide + H2O <=> Limonene-1,2-diol (R05784, EC 3.3.2.8). Catalysed by limonene-1,2-epoxide hydrolase: Ga0102493_111087.
- 2,5-Dichloro-carboxymethylenebut-2-en-4-olide <=> 2,5-Dichloro-4-oxohex-2-enedioate. 2,5-Dichloro-carboxymethylenebut-2-en-4-olide + H2O <=> 2,5-Dichloro-4-oxohex-2-enedioate (R06835, EC 3.1.1.45). Catalysed by carboxymethylenebutenolidase: Ga0102493_11944.
- 1-Hydroxymethylnaphthalene <=> 1-Naphthaldehyde. 1-Hydroxymethylnaphthalene + NAD+ <=> 1-Naphthaldehyde + NADH + H+ (R06917, EC 1.1.1.1). Catalysed by S-(hydroxymethyl)glutathione dehydrogenase / alcohol dehydrogenase: Ga0102493_111698, Ga0102493_111938; alcohol dehydrogenase: Ga0102493_111638.
- (2-Naphthyl)methanol <=> 2-Naphthaldehyde. (2-Naphthyl)methanol + NAD+ <=> 2-Naphthaldehyde + NADH + H+ (R06927, EC 1.1.1.1). Catalysed by S-(hydroxymethyl)glutathione dehydrogenase / alcohol dehydrogenase: Ga0102493_111698, Ga0102493_111938; alcohol dehydrogenase: Ga0102493_111638.
- 2-Phenylacetamide <=> Phenylacetic acid. 2-Phenylacetamide + H2O <=> Phenylacetic acid + Ammonia (R02540, EC 3.5.1.4). Catalysed by amidase: Ga0102493_112180, Ga0102493_11327.
- beta-1,2,3,4,5,6-Hexachlorocyclohexane <=> beta-2,3,4,5,6-Pentachlorocyclohexanol. beta-1,2,3,4,5,6-Hexachlorocyclohexane + H2O <=> beta-2,3,4,5,6-Pentachlorocyclohexanol + Hydrochloric acid (R07669, EC 3.8.1.5). Catalysed by haloalkane dehalogenase: Ga0102493_112476.
- beta-2,3,4,5,6-Pentachlorocyclohexanol <=> beta-2,3,5,6-Tetrachloro-1,4-cyclohexanediol. beta-2,3,4,5,6-Pentachlorocyclohexanol + H2O <=> beta-2,3,5,6-Tetrachloro-1,4-cyclohexanediol + Hydrochloric acid (R07670, EC 3.8.1.5). Catalysed by haloalkane dehalogenase: Ga0102493_112476.
- Benzamide <=> Benzoate. Benzamide + H2O <=> Benzoate + Ammonia (R05590, EC 3.5.1.4). Catalysed by amidase: Ga0102493_112180, Ga0102493_11327.
- Trinitrotoluene <=> 4-Hydroxylamino-2,6-dinitrotoluene. Trinitrotoluene + 2 NADPH + 2 H+ <=> 4-Hydroxylamino-2,6-dinitrotoluene + 2 NADP+ + H2O (R08014, EC 1.-.-.-). Catalysed by N-ethylmaleimide reductase: Ga0102493_11397.
- Trinitrotoluene <=> 4-Hydroxylamino-2,6-dinitrotoluene. Trinitrotoluene + 2 NADH + 2 H+ <=> 4-Hydroxylamino-2,6-dinitrotoluene + 2 NAD+ + H2O (R08017, EC 1.-.-.-). Catalysed by N-ethylmaleimide reductase: Ga0102493_11397.
- Trinitrotoluene <=> 2-Hydroxylamino-4,6-dinitrotoluene. Trinitrotoluene + 2 NADH + 2 H+ <=> 2-Hydroxylamino-4,6-dinitrotoluene + 2 NAD+ + H2O (R08042, EC 1.-.-.-). Catalysed by N-ethylmaleimide reductase: Ga0102493_11397.
- 5-Fluoromuconolactone <=> 2-Maleylacetate. 5-Fluoromuconolactone + H2O <=> 2-Maleylacetate + Hydrofluoric acid (R08120, EC 3.1.1.45). Catalysed by carboxymethylenebutenolidase: Ga0102493_11944.
- 4-Fluoromuconolactone <=> 2-Maleylacetate. 4-Fluoromuconolactone + H2O <=> 2-Maleylacetate + Hydrofluoric acid (R08121, EC 3.1.1.45). Catalysed by carboxymethylenebutenolidase: Ga0102493_11944.
- 2,3,5-Trichlorodienelactone <=> 2,3,5-Trichloromaleylacetate. 2,3,5-Trichlorodienelactone + H2O <=> 2,3,5-Trichloromaleylacetate (R09136, EC 3.1.1.45). Catalysed by carboxymethylenebutenolidase: Ga0102493_11944.
- 3-Chloro-2-methyldienelactone <=> 3-Chloro-2-methylmaleylacetate. 3-Chloro-2-methyldienelactone + H2O <=> 3-Chloro-2-methylmaleylacetate (R09220, EC 3.1.1.45). Catalysed by carboxymethylenebutenolidase: Ga0102493_11944.
- 2-Chloro-5-methyl-cis-dienelactone <=> 2-Chloro-5-methylmaleylacetate. 2-Chloro-5-methyl-cis-dienelactone + H2O <=> 2-Chloro-5-methylmaleylacetate (R09222, EC 3.1.1.45). Catalysed by carboxymethylenebutenolidase: Ga0102493_11944.
- (4S)-Limonene-1,2-epoxide <=> (1R,2R,4S)-Limonene-1,2-diol. (4S)-Limonene-1,2-epoxide + H2O <=> (1R,2R,4S)-Limonene-1,2-diol (R09387, EC 3.3.2.8). Catalysed by limonene-1,2-epoxide hydrolase: Ga0102493_111087.
- Epiandrosterone <=> 5alpha-Androstane-3,17-dione. Epiandrosterone + NAD+ <=> 5alpha-Androstane-3,17-dione + NADH + H+ (R09956, EC 1.1.1.51). Catalysed by 3(or 17)beta-hydroxysteroid dehydrogenase: Ga0102493_111118.
- Dehydroepiandrosterone <=> 5-Androstene-3,17-dione. Dehydroepiandrosterone + NAD+ <=> 5-Androstene-3,17-dione + NADH + H+ (R09957, EC 1.1.1.51). Catalysed by 3(or 17)beta-hydroxysteroid dehydrogenase: Ga0102493_111118.
- 3,24-Dioxocholest-4-en-26-oyl-CoA <=> 3-Oxochol-4-en-24-oyl-CoA. 3,24-Dioxocholest-4-en-26-oyl-CoA + CoA <=> 3-Oxochol-4-en-24-oyl-CoA + Propanoyl-CoA (R13467, EC 2.3.1.16). Catalysed by acetyl-CoA acyltransferase: Ga0102493_11259, Ga0102493_11774.
- 3,22-Dioxochol-4-en-24-oyl-CoA <=> 3-Oxopregnene-20-carboxyl-CoA. 3,22-Dioxochol-4-en-24-oyl-CoA + CoA <=> 3-Oxopregnene-20-carboxyl-CoA + Acetyl-CoA (R13471, EC 2.3.1.16). Catalysed by acetyl-CoA acyltransferase: Ga0102493_11259, Ga0102493_11774.
- 3-[(3aS,4S,5R,7aS)-5-Hydroxy-7a-methyl-1-oxooctahydro-1H-inden-4-yl]-3-oxopropanoyl-CoA <=> (3aS,4S,5R,7aS)-5-Hydroxy-7a-methyl-1-oxooctahydro-1H-indene-4-carboxyl-CoA + Acetyl-CoA. 3-[(3aS,4S,5R,7aS)-5-Hydroxy-7a-methyl-1-oxooctahydro-1H-inden-4-yl]-3-oxopropanoyl-CoA + CoA <=> (3aS,4S,5R,7aS)-5-Hydroxy-7a-methyl-1-oxooctahydro-1H-indene-4-carboxyl-CoA + Acetyl-CoA (R13479, EC 2.3.1.16). Catalysed by acetyl-CoA acyltransferase: Ga0102493_11259, Ga0102493_11774.
- 9-Carboxy-6-methyl-3,7-dioxononanoyl-CoA <=> 7-Carboxy-4-methyl-5-oxoheptanoyl-CoA. 9-Carboxy-6-methyl-3,7-dioxononanoyl-CoA + CoA <=> 7-Carboxy-4-methyl-5-oxoheptanoyl-CoA + Acetyl-CoA (R13483, EC 2.3.1.16). Catalysed by acetyl-CoA acyltransferase: Ga0102493_11259, Ga0102493_11774.

[Other genes on the map]
- Ga0102493_111404: alpha-methylacyl-CoA racemase [K01796; EC 5.1.99.4]
- Ga0102493_11208: ferredoxin, 2Fe-2S [K04755]

[Modules complete in this genome]
- Pentose phosphate pathway, non-oxidative phase, fructose-6P => ribose-5P (M00007)
- Entner-Doudoroff pathway, glucose-6P => glyceraldehyde-3P + pyruvate (M00008)
- CAM (Crassulacean acid metabolism), dark (M00168)
- CAM (Crassulacean acid metabolism), light (M00169)

[Related pathways]
- Glycolysis / Gluconeogenesis; Citrate cycle (TCA cycle); Pentose phosphate pathway; Fructose and mannose metabolism; Ascorbate and aldarate metabolism; Purine metabolism; Glycine, serine and threonine metabolism; Lysine biosynthesis; Lysine degradation; Tyrosine metabolism; Phenylalanine metabolism; Chlorocyclohexane and chlorobenzene degradation; Benzoate degradation; Fluorobenzoate degradation; Inositol phosphate metabolism; Pyruvate metabolism; Xylene degradation; Toluene degradation; Chloroalkane and chloroalkene degradation; Naphthalene degradation; Aminobenzoate degradation; Glyoxylate and dicarboxylate metabolism; Nitrotoluene degradation; Styrene degradation; Methane metabolism; Carbon fixation by Calvin cycle; Other carbon fixation pathways; Vitamin B6 metabolism; Nicotinate and nicotinamide metabolism; Limonene degradation; Pinene, camphor and geraniol degradation; Nitrogen metabolism; Sulfur metabolism; Caprolactam degradation; Steroid degradation
